Path2Models BMID000000141307: Biosynthesis of unsaturated fatty acids
Organism: Isoptericola variabilis (strain 225)
10 reactions and 11 genes.
The model assigns no subsystems; reactions are grouped by the KEGG pathway of their KEGG reaction, so a group may be only a fragment of its pathway. Arrows are two-way because the pipeline did not curate directions.

1. R07765 (MNXR1839_i), EC 1.3.1.93
   H(+) + NADH(2-) + (2E)-Octadecenoyl-[acp] <=> Octadecanoyl-[acyl-carrier protein] + NAD(+)  (intracellular)
   Genes: Isova_1381

2. R07762 (MNXR36453_i), EC 2.3.1.179, 2.3.1.199, 2.3.1.41
   CO(2) + 3-Oxostearoyl-[acp] + holo-[acyl-carrier protein] <=> carboxyacetyl-[acyl-carrier protein] + palmitoyl-[acyl-carrier protein]  (intracellular)
   Genes: Isova_0085 or Isova_1921

3. R07763 (MNXR192_i), EC 1.1.1.100
   H(+) + 3-Oxostearoyl-[acp] + NADPH <=> 3-Hydroxyoctadecanoyl-[acp] + NADP(+)  (intracellular)
   Genes: Isova_0333 or Isova_1380 or Isova_1408

4. R07759 (MNXR60504_i), EC 1.1.1.-, 1.1.1.211, 1.1.1.330
   H(+) + 3-oxooctadecanoyl-CoA(4-) + NADPH <=> 3-hydroxyoctadecanoyl-CoA(4-) + NADP(+)  (intracellular)
   Genes: Isova_0333 or Isova_1380 or Isova_1408

5. R07950 (MNXR60587_i), EC 1.3.3.6
   FAD + (6Z,9Z,12Z,15Z,18Z)-Tetracosapentaenoyl-CoA <=> FADH2 + (2E,6Z,9Z,12Z,15Z,18Z)-Tetracosahexa-2,6,9,12,15,18-enoyl-CoA  (intracellular)
   Genes: Isova_0336

6. Stearoyl-CoA hydrolase (MNXR1990_i), EC 3.1.2.2, 3.1.2.20
   H2O + stearoyl-CoA(4-) <=> H(+) + CoA + stearate  (intracellular)
   Genes: Isova_1061

7. Palmitoyl-CoA hydrolase (MNXR1988_i), EC 3.1.2.2, 3.1.2.22
   H2O + palmitoyl-CoA <=> H(+) + palmitate + CoA  (intracellular)
   Genes: Isova_1061 or Isova_1096 or Isova_1818

8. R07934 (MNXR60578_i), EC 1.3.3.6
   FAD + (6Z,9Z,12Z,15Z,18Z,21Z)-Tetracosahexaenoyl-CoA <=> FADH2 + (2E,6Z,9Z,12Z,15Z,18Z,21Z)-Tetracosahepta-2,6,9,12,15,18,21-enoyl- CoA  (intracellular)
   Genes: Isova_0336

9. steroyl-CoA,hydrogen-donor:oxygen oxidoreductase (MNXR14994_i), EC 1.14.19.1
   2 H(+) + 2 ferrocytochrome b5 + stearoyl-CoA(4-) + dioxygen <=> 2 ferricytochrome b5 + 2 H2O + oleoyl-CoA(4-)  (intracellular)
   Genes: MetaCyc_GI39_2109_MONOMER

10. Oleoyl-CoA hydrolase (MNXR1991_i), EC 3.1.2.-, 3.1.2.2, 3.1.2.20
   H2O + oleoyl-CoA(4-) <=> H(+) + CoA + oleate  (intracellular)
   Genes: Isova_1061